Reactions with no subsystem in Mycobacterium tuberculosis H37Rv (part 3 of 4)
Subsystem of GSMN_TB (opencobra/m_model_collection), a genome-scale metabolic model of Mycobacterium tuberculosis H37Rv. It holds 797 reactions and 726 genes.

508. R582
   NAD + FAD + COA + PENTANOYL-COA -> ACCOA + FADH2 + PROPIONYLCOA + NADH  (cytosol)
   Genes: (fadE1 [Rv0131c] or fadE2 [Rv0154c] or Rv0215c or fadE4 [Rv0231] or fadE5 [Rv0244c] or fadE6 [Rv0271c] or fadE7 [Rv0400c] or fadE9 [Rv0752c] or fadE10 [Rv0873] or fadE12 [Rv0972c] or fadE13 [Rv0975c] or mbtN [Rv1346] or fadE15 [Rv1467c] or fadE16 [Rv1679] or fadE18 [Rv1933c] or fadE17 [Rv1934c] or fadE20 [Rv2724c] or fadE21 [Rv2789c] or fadE22 [Rv3061c] or fadE24 [Rv3139] or fadE23 [Rv3140] or fadE25 [Rv3274c] or fadE26 [Rv3504] or fadE27 [Rv3505] or fadE29 [Rv3543c] or fadE28 [Rv3544c] or fadE30 [Rv3560c] or fadE31 [Rv3562] or fadE32 [Rv3563] or fadE33 [Rv3564] or fadE34 [Rv3573c] or fadE36 [Rv3761c] or fadE35 [Rv3797] or fadE8 [Rv0672] or fadE19 [Rv2500c]) and (echA1 [Rv0222] or echA2 [Rv0456c] or echA3 [Rv0632c] or echA4 [Rv0673] or echA5 [Rv0675] or echA7 [Rv0971c] or echA8 [Rv1070c] or echA9 [Rv1071c] or echA11 [Rv1141c] or echA10 [Rv1142c] or echA12 [Rv1472] or echA13 [Rv1935c] or echA14 [Rv2486] or echA15 [Rv2679] or echA16 [Rv2831] or echA17 [Rv3039c] or echA19 [Rv3516] or echA20 [Rv3550] or echA21 [Rv3774] or echA6 [Rv0905] or Rv3374 or echA18 [Rv3373]) and (fadB2 [Rv0468] or fadB3 [Rv1715] or fadB5 [Rv1912c] or fadB4 [Rv3141]) and (fadA2 [Rv0243] or fadA3 [Rv1074c] or fadA5 [Rv3546] or fadA6 [Rv3556c] or fadA4 [Rv1323] or Rv0859)

509. R576
   FAD + HEPTADECANOYL-COA + NAD + COA -> ACCOA + PENTADECANOYL-COA + FADH2 + NADH  (cytosol)
   Genes: (fadE1 [Rv0131c] or fadE2 [Rv0154c] or Rv0215c or fadE4 [Rv0231] or fadE5 [Rv0244c] or fadE6 [Rv0271c] or fadE7 [Rv0400c] or fadE9 [Rv0752c] or fadE10 [Rv0873] or fadE12 [Rv0972c] or fadE13 [Rv0975c] or mbtN [Rv1346] or fadE15 [Rv1467c] or fadE16 [Rv1679] or fadE18 [Rv1933c] or fadE17 [Rv1934c] or fadE20 [Rv2724c] or fadE21 [Rv2789c] or fadE22 [Rv3061c] or fadE24 [Rv3139] or fadE23 [Rv3140] or fadE25 [Rv3274c] or fadE26 [Rv3504] or fadE27 [Rv3505] or fadE29 [Rv3543c] or fadE28 [Rv3544c] or fadE30 [Rv3560c] or fadE31 [Rv3562] or fadE32 [Rv3563] or fadE33 [Rv3564] or fadE34 [Rv3573c] or fadE36 [Rv3761c] or fadE35 [Rv3797] or fadE8 [Rv0672] or fadE19 [Rv2500c]) and (echA1 [Rv0222] or echA2 [Rv0456c] or echA3 [Rv0632c] or echA4 [Rv0673] or echA5 [Rv0675] or echA7 [Rv0971c] or echA8 [Rv1070c] or echA9 [Rv1071c] or echA11 [Rv1141c] or echA10 [Rv1142c] or echA12 [Rv1472] or echA13 [Rv1935c] or echA14 [Rv2486] or echA15 [Rv2679] or echA16 [Rv2831] or echA17 [Rv3039c] or echA19 [Rv3516] or echA20 [Rv3550] or echA21 [Rv3774] or echA6 [Rv0905] or Rv3374 or echA18 [Rv3373]) and (fadB2 [Rv0468] or fadB3 [Rv1715] or fadB5 [Rv1912c] or fadB4 [Rv3141]) and (fadA2 [Rv0243] or fadA3 [Rv1074c] or fadA5 [Rv3546] or fadA6 [Rv3556c] or fadA4 [Rv1323] or Rv0859)

510. R575
   NONADECANOYL-COA + NAD + FAD + COA -> ACCOA + HEPTADECANOYL-COA + FADH2 + NADH  (cytosol)
   Genes: (fadE1 [Rv0131c] or fadE2 [Rv0154c] or Rv0215c or fadE4 [Rv0231] or fadE5 [Rv0244c] or fadE6 [Rv0271c] or fadE7 [Rv0400c] or fadE9 [Rv0752c] or fadE10 [Rv0873] or fadE12 [Rv0972c] or fadE13 [Rv0975c] or mbtN [Rv1346] or fadE15 [Rv1467c] or fadE16 [Rv1679] or fadE18 [Rv1933c] or fadE17 [Rv1934c] or fadE20 [Rv2724c] or fadE21 [Rv2789c] or fadE22 [Rv3061c] or fadE24 [Rv3139] or fadE23 [Rv3140] or fadE25 [Rv3274c] or fadE26 [Rv3504] or fadE27 [Rv3505] or fadE29 [Rv3543c] or fadE28 [Rv3544c] or fadE30 [Rv3560c] or fadE31 [Rv3562] or fadE32 [Rv3563] or fadE33 [Rv3564] or fadE34 [Rv3573c] or fadE36 [Rv3761c] or fadE35 [Rv3797] or fadE8 [Rv0672] or fadE19 [Rv2500c]) and (echA1 [Rv0222] or echA2 [Rv0456c] or echA3 [Rv0632c] or echA4 [Rv0673] or echA5 [Rv0675] or echA7 [Rv0971c] or echA8 [Rv1070c] or echA9 [Rv1071c] or echA11 [Rv1141c] or echA10 [Rv1142c] or echA12 [Rv1472] or echA13 [Rv1935c] or echA14 [Rv2486] or echA15 [Rv2679] or echA16 [Rv2831] or echA17 [Rv3039c] or echA19 [Rv3516] or echA20 [Rv3550] or echA21 [Rv3774] or echA6 [Rv0905] or Rv3374 or echA18 [Rv3373]) and (fadB2 [Rv0468] or fadB3 [Rv1715] or fadB5 [Rv1912c] or fadB4 [Rv3141]) and (fadA2 [Rv0243] or fadA3 [Rv1074c] or fadA5 [Rv3546] or fadA6 [Rv3556c] or fadA4 [Rv1323] or Rv0859)

511. R552
   FAD + NAD + COA + OCTACOSANOYL-COA -> ACCOA + FADH2 + NADH + HEXACOSANOYL-COA  (cytosol)
   Genes: (fadE1 [Rv0131c] or fadE2 [Rv0154c] or Rv0215c or fadE4 [Rv0231] or fadE5 [Rv0244c] or fadE6 [Rv0271c] or fadE7 [Rv0400c] or fadE9 [Rv0752c] or fadE10 [Rv0873] or fadE12 [Rv0972c] or fadE13 [Rv0975c] or mbtN [Rv1346] or fadE15 [Rv1467c] or fadE16 [Rv1679] or fadE18 [Rv1933c] or fadE17 [Rv1934c] or fadE20 [Rv2724c] or fadE21 [Rv2789c] or fadE22 [Rv3061c] or fadE24 [Rv3139] or fadE23 [Rv3140] or fadE25 [Rv3274c] or fadE26 [Rv3504] or fadE27 [Rv3505] or fadE29 [Rv3543c] or fadE28 [Rv3544c] or fadE30 [Rv3560c] or fadE31 [Rv3562] or fadE32 [Rv3563] or fadE33 [Rv3564] or fadE34 [Rv3573c] or fadE36 [Rv3761c] or fadE35 [Rv3797] or fadE8 [Rv0672] or fadE19 [Rv2500c]) and (echA1 [Rv0222] or echA2 [Rv0456c] or echA3 [Rv0632c] or echA4 [Rv0673] or echA5 [Rv0675] or echA7 [Rv0971c] or echA8 [Rv1070c] or echA9 [Rv1071c] or echA11 [Rv1141c] or echA10 [Rv1142c] or echA12 [Rv1472] or echA13 [Rv1935c] or echA14 [Rv2486] or echA15 [Rv2679] or echA16 [Rv2831] or echA17 [Rv3039c] or echA19 [Rv3516] or echA20 [Rv3550] or echA21 [Rv3774] or echA6 [Rv0905] or Rv3374 or echA18 [Rv3373]) and (fadB2 [Rv0468] or fadB3 [Rv1715] or fadB5 [Rv1912c] or fadB4 [Rv3141]) and (fadA2 [Rv0243] or fadA3 [Rv1074c] or fadA5 [Rv3546] or fadA6 [Rv3556c] or fadA4 [Rv1323] or Rv0859)

512. R508
   HEXACOSANOYL-COA + BIOTIN-CO2 -> HEXACOSANOYL-COA-CO2 + BIOT  (cytosol)
   Genes: accD5 [Rv3280] and accD4 [Rv3799c] and accA3 [Rv3285]

513. R553
   FAD + NAD + HEXACOSANOYL-COA + COA -> ACCOA + FADH2 + NADH + TETRACOSANOYL-COA  (cytosol)
   Genes: (fadE1 [Rv0131c] or fadE2 [Rv0154c] or Rv0215c or fadE4 [Rv0231] or fadE5 [Rv0244c] or fadE6 [Rv0271c] or fadE7 [Rv0400c] or fadE9 [Rv0752c] or fadE10 [Rv0873] or fadE12 [Rv0972c] or fadE13 [Rv0975c] or mbtN [Rv1346] or fadE15 [Rv1467c] or fadE16 [Rv1679] or fadE18 [Rv1933c] or fadE17 [Rv1934c] or fadE20 [Rv2724c] or fadE21 [Rv2789c] or fadE22 [Rv3061c] or fadE24 [Rv3139] or fadE23 [Rv3140] or fadE25 [Rv3274c] or fadE26 [Rv3504] or fadE27 [Rv3505] or fadE29 [Rv3543c] or fadE28 [Rv3544c] or fadE30 [Rv3560c] or fadE31 [Rv3562] or fadE32 [Rv3563] or fadE33 [Rv3564] or fadE34 [Rv3573c] or fadE36 [Rv3761c] or fadE35 [Rv3797] or fadE8 [Rv0672] or fadE19 [Rv2500c]) and (echA1 [Rv0222] or echA2 [Rv0456c] or echA3 [Rv0632c] or echA4 [Rv0673] or echA5 [Rv0675] or echA7 [Rv0971c] or echA8 [Rv1070c] or echA9 [Rv1071c] or echA11 [Rv1141c] or echA10 [Rv1142c] or echA12 [Rv1472] or echA13 [Rv1935c] or echA14 [Rv2486] or echA15 [Rv2679] or echA16 [Rv2831] or echA17 [Rv3039c] or echA19 [Rv3516] or echA20 [Rv3550] or echA21 [Rv3774] or echA6 [Rv0905] or Rv3374 or echA18 [Rv3373]) and (fadB2 [Rv0468] or fadB3 [Rv1715] or fadB5 [Rv1912c] or fadB4 [Rv3141]) and (fadA2 [Rv0243] or fadA3 [Rv1074c] or fadA5 [Rv3546] or fadA6 [Rv3556c] or fadA4 [Rv1323] or Rv0859)

514. R554
   NAD + FAD + TETRACOSANOYL-COA + COA -> ACCOA + DOCOSANOYL-COA + FADH2 + NADH  (cytosol)
   Genes: (fadE1 [Rv0131c] or fadE2 [Rv0154c] or Rv0215c or fadE4 [Rv0231] or fadE5 [Rv0244c] or fadE6 [Rv0271c] or fadE7 [Rv0400c] or fadE9 [Rv0752c] or fadE10 [Rv0873] or fadE12 [Rv0972c] or fadE13 [Rv0975c] or mbtN [Rv1346] or fadE15 [Rv1467c] or fadE16 [Rv1679] or fadE18 [Rv1933c] or fadE17 [Rv1934c] or fadE20 [Rv2724c] or fadE21 [Rv2789c] or fadE22 [Rv3061c] or fadE24 [Rv3139] or fadE23 [Rv3140] or fadE25 [Rv3274c] or fadE26 [Rv3504] or fadE27 [Rv3505] or fadE29 [Rv3543c] or fadE28 [Rv3544c] or fadE30 [Rv3560c] or fadE31 [Rv3562] or fadE32 [Rv3563] or fadE33 [Rv3564] or fadE34 [Rv3573c] or fadE36 [Rv3761c] or fadE35 [Rv3797] or fadE8 [Rv0672] or fadE19 [Rv2500c]) and (echA1 [Rv0222] or echA2 [Rv0456c] or echA3 [Rv0632c] or echA4 [Rv0673] or echA5 [Rv0675] or echA7 [Rv0971c] or echA8 [Rv1070c] or echA9 [Rv1071c] or echA11 [Rv1141c] or echA10 [Rv1142c] or echA12 [Rv1472] or echA13 [Rv1935c] or echA14 [Rv2486] or echA15 [Rv2679] or echA16 [Rv2831] or echA17 [Rv3039c] or echA19 [Rv3516] or echA20 [Rv3550] or echA21 [Rv3774] or echA6 [Rv0905] or Rv3374 or echA18 [Rv3373]) and (fadB2 [Rv0468] or fadB3 [Rv1715] or fadB5 [Rv1912c] or fadB4 [Rv3141]) and (fadA2 [Rv0243] or fadA3 [Rv1074c] or fadA5 [Rv3546] or fadA6 [Rv3556c] or fadA4 [Rv1323] or Rv0859)

515. R555
   DOCOSANOYL-COA + FAD + COA + NAD -> ACCOA + FADH2 + NADH + EICOSANOYL-COA  (cytosol)
   Genes: (fadE1 [Rv0131c] or fadE2 [Rv0154c] or Rv0215c or fadE4 [Rv0231] or fadE5 [Rv0244c] or fadE6 [Rv0271c] or fadE7 [Rv0400c] or fadE9 [Rv0752c] or fadE10 [Rv0873] or fadE12 [Rv0972c] or fadE13 [Rv0975c] or mbtN [Rv1346] or fadE15 [Rv1467c] or fadE16 [Rv1679] or fadE18 [Rv1933c] or fadE17 [Rv1934c] or fadE20 [Rv2724c] or fadE21 [Rv2789c] or fadE22 [Rv3061c] or fadE24 [Rv3139] or fadE23 [Rv3140] or fadE25 [Rv3274c] or fadE26 [Rv3504] or fadE27 [Rv3505] or fadE29 [Rv3543c] or fadE28 [Rv3544c] or fadE30 [Rv3560c] or fadE31 [Rv3562] or fadE32 [Rv3563] or fadE33 [Rv3564] or fadE34 [Rv3573c] or fadE36 [Rv3761c] or fadE35 [Rv3797] or fadE8 [Rv0672] or fadE19 [Rv2500c]) and (echA1 [Rv0222] or echA2 [Rv0456c] or echA3 [Rv0632c] or echA4 [Rv0673] or echA5 [Rv0675] or echA7 [Rv0971c] or echA8 [Rv1070c] or echA9 [Rv1071c] or echA11 [Rv1141c] or echA10 [Rv1142c] or echA12 [Rv1472] or echA13 [Rv1935c] or echA14 [Rv2486] or echA15 [Rv2679] or echA16 [Rv2831] or echA17 [Rv3039c] or echA19 [Rv3516] or echA20 [Rv3550] or echA21 [Rv3774] or echA6 [Rv0905] or Rv3374 or echA18 [Rv3373]) and (fadB2 [Rv0468] or fadB3 [Rv1715] or fadB5 [Rv1912c] or fadB4 [Rv3141]) and (fadA2 [Rv0243] or fadA3 [Rv1074c] or fadA5 [Rv3546] or fadA6 [Rv3556c] or fadA4 [Rv1323] or Rv0859)

516. R556
   NAD + FAD + EICOSANOYL-COA + COA -> ACCOA + FADH2 + NADH + OCTADECANOYL-COA  (cytosol)
   Genes: (fadE1 [Rv0131c] or fadE2 [Rv0154c] or Rv0215c or fadE4 [Rv0231] or fadE5 [Rv0244c] or fadE6 [Rv0271c] or fadE7 [Rv0400c] or fadE9 [Rv0752c] or fadE10 [Rv0873] or fadE12 [Rv0972c] or fadE13 [Rv0975c] or mbtN [Rv1346] or fadE15 [Rv1467c] or fadE16 [Rv1679] or fadE18 [Rv1933c] or fadE17 [Rv1934c] or fadE20 [Rv2724c] or fadE21 [Rv2789c] or fadE22 [Rv3061c] or fadE24 [Rv3139] or fadE23 [Rv3140] or fadE25 [Rv3274c] or fadE26 [Rv3504] or fadE27 [Rv3505] or fadE29 [Rv3543c] or fadE28 [Rv3544c] or fadE30 [Rv3560c] or fadE31 [Rv3562] or fadE32 [Rv3563] or fadE33 [Rv3564] or fadE34 [Rv3573c] or fadE36 [Rv3761c] or fadE35 [Rv3797] or fadE8 [Rv0672] or fadE19 [Rv2500c]) and (echA1 [Rv0222] or echA2 [Rv0456c] or echA3 [Rv0632c] or echA4 [Rv0673] or echA5 [Rv0675] or echA7 [Rv0971c] or echA8 [Rv1070c] or echA9 [Rv1071c] or echA11 [Rv1141c] or echA10 [Rv1142c] or echA12 [Rv1472] or echA13 [Rv1935c] or echA14 [Rv2486] or echA15 [Rv2679] or echA16 [Rv2831] or echA17 [Rv3039c] or echA19 [Rv3516] or echA20 [Rv3550] or echA21 [Rv3774] or echA6 [Rv0905] or Rv3374 or echA18 [Rv3373]) and (fadB2 [Rv0468] or fadB3 [Rv1715] or fadB5 [Rv1912c] or fadB4 [Rv3141]) and (fadA2 [Rv0243] or fadA3 [Rv1074c] or fadA5 [Rv3546] or fadA6 [Rv3556c] or fadA4 [Rv1323] or Rv0859)

517. R557
   NAD + FAD + COA + OCTADECANOYL-COA -> ACCOA + HEXADECANOYL-COA + FADH2 + NADH  (cytosol)
   Genes: (fadE1 [Rv0131c] or fadE2 [Rv0154c] or Rv0215c or fadE4 [Rv0231] or fadE5 [Rv0244c] or fadE6 [Rv0271c] or fadE7 [Rv0400c] or fadE9 [Rv0752c] or fadE10 [Rv0873] or fadE12 [Rv0972c] or fadE13 [Rv0975c] or mbtN [Rv1346] or fadE15 [Rv1467c] or fadE16 [Rv1679] or fadE18 [Rv1933c] or fadE17 [Rv1934c] or fadE20 [Rv2724c] or fadE21 [Rv2789c] or fadE22 [Rv3061c] or fadE24 [Rv3139] or fadE23 [Rv3140] or fadE25 [Rv3274c] or fadE26 [Rv3504] or fadE27 [Rv3505] or fadE29 [Rv3543c] or fadE28 [Rv3544c] or fadE30 [Rv3560c] or fadE31 [Rv3562] or fadE32 [Rv3563] or fadE33 [Rv3564] or fadE34 [Rv3573c] or fadE36 [Rv3761c] or fadE35 [Rv3797] or fadE8 [Rv0672] or fadE19 [Rv2500c]) and (echA1 [Rv0222] or echA2 [Rv0456c] or echA3 [Rv0632c] or echA4 [Rv0673] or echA5 [Rv0675] or echA7 [Rv0971c] or echA8 [Rv1070c] or echA9 [Rv1071c] or echA11 [Rv1141c] or echA10 [Rv1142c] or echA12 [Rv1472] or echA13 [Rv1935c] or echA14 [Rv2486] or echA15 [Rv2679] or echA16 [Rv2831] or echA17 [Rv3039c] or echA19 [Rv3516] or echA20 [Rv3550] or echA21 [Rv3774] or echA6 [Rv0905] or Rv3374 or echA18 [Rv3373]) and (fadB2 [Rv0468] or fadB3 [Rv1715] or fadB5 [Rv1912c] or fadB4 [Rv3141]) and (fadA2 [Rv0243] or fadA3 [Rv1074c] or fadA5 [Rv3546] or fadA6 [Rv3556c] or fadA4 [Rv1323] or Rv0859)

518. R558
   FAD + HEXADECANOYL-COA + NAD + COA -> ACCOA + TETRADECANOYL-COA + FADH2 + NADH  (cytosol)
   Genes: (fadE1 [Rv0131c] or fadE2 [Rv0154c] or Rv0215c or fadE4 [Rv0231] or fadE5 [Rv0244c] or fadE6 [Rv0271c] or fadE7 [Rv0400c] or fadE9 [Rv0752c] or fadE10 [Rv0873] or fadE12 [Rv0972c] or fadE13 [Rv0975c] or mbtN [Rv1346] or fadE15 [Rv1467c] or fadE16 [Rv1679] or fadE18 [Rv1933c] or fadE17 [Rv1934c] or fadE20 [Rv2724c] or fadE21 [Rv2789c] or fadE22 [Rv3061c] or fadE24 [Rv3139] or fadE23 [Rv3140] or fadE25 [Rv3274c] or fadE26 [Rv3504] or fadE27 [Rv3505] or fadE29 [Rv3543c] or fadE28 [Rv3544c] or fadE30 [Rv3560c] or fadE31 [Rv3562] or fadE32 [Rv3563] or fadE33 [Rv3564] or fadE34 [Rv3573c] or fadE36 [Rv3761c] or fadE35 [Rv3797] or fadE8 [Rv0672] or fadE19 [Rv2500c]) and (echA1 [Rv0222] or echA2 [Rv0456c] or echA3 [Rv0632c] or echA4 [Rv0673] or echA5 [Rv0675] or echA7 [Rv0971c] or echA8 [Rv1070c] or echA9 [Rv1071c] or echA11 [Rv1141c] or echA10 [Rv1142c] or echA12 [Rv1472] or echA13 [Rv1935c] or echA14 [Rv2486] or echA15 [Rv2679] or echA16 [Rv2831] or echA17 [Rv3039c] or echA19 [Rv3516] or echA20 [Rv3550] or echA21 [Rv3774] or echA6 [Rv0905] or Rv3374 or echA18 [Rv3373]) and (fadB2 [Rv0468] or fadB3 [Rv1715] or fadB5 [Rv1912c] or fadB4 [Rv3141]) and (fadA2 [Rv0243] or fadA3 [Rv1074c] or fadA5 [Rv3546] or fadA6 [Rv3556c] or fadA4 [Rv1323] or Rv0859)

519. R559
   TETRADECANOYL-COA + FAD + NAD + COA -> ACCOA + DODECANOYL-COA + FADH2 + NADH  (cytosol)
   Genes: (fadE1 [Rv0131c] or fadE2 [Rv0154c] or Rv0215c or fadE4 [Rv0231] or fadE5 [Rv0244c] or fadE6 [Rv0271c] or fadE7 [Rv0400c] or fadE9 [Rv0752c] or fadE10 [Rv0873] or fadE12 [Rv0972c] or fadE13 [Rv0975c] or mbtN [Rv1346] or fadE15 [Rv1467c] or fadE16 [Rv1679] or fadE18 [Rv1933c] or fadE17 [Rv1934c] or fadE20 [Rv2724c] or fadE21 [Rv2789c] or fadE22 [Rv3061c] or fadE24 [Rv3139] or fadE23 [Rv3140] or fadE25 [Rv3274c] or fadE26 [Rv3504] or fadE27 [Rv3505] or fadE29 [Rv3543c] or fadE28 [Rv3544c] or fadE30 [Rv3560c] or fadE31 [Rv3562] or fadE32 [Rv3563] or fadE33 [Rv3564] or fadE34 [Rv3573c] or fadE36 [Rv3761c] or fadE35 [Rv3797] or fadE8 [Rv0672] or fadE19 [Rv2500c]) and (echA1 [Rv0222] or echA2 [Rv0456c] or echA3 [Rv0632c] or echA4 [Rv0673] or echA5 [Rv0675] or echA7 [Rv0971c] or echA8 [Rv1070c] or echA9 [Rv1071c] or echA11 [Rv1141c] or echA10 [Rv1142c] or echA12 [Rv1472] or echA13 [Rv1935c] or echA14 [Rv2486] or echA15 [Rv2679] or echA16 [Rv2831] or echA17 [Rv3039c] or echA19 [Rv3516] or echA20 [Rv3550] or echA21 [Rv3774] or echA6 [Rv0905] or Rv3374 or echA18 [Rv3373]) and (fadB2 [Rv0468] or fadB3 [Rv1715] or fadB5 [Rv1912c] or fadB4 [Rv3141]) and (fadA2 [Rv0243] or fadA3 [Rv1074c] or fadA5 [Rv3546] or fadA6 [Rv3556c] or fadA4 [Rv1323] or Rv0859)

520. R560
   DODECANOYL-COA + NAD + FAD + COA -> ACCOA + DECANOYL-COA + FADH2 + NADH  (cytosol)
   Genes: (fadE1 [Rv0131c] or fadE2 [Rv0154c] or Rv0215c or fadE4 [Rv0231] or fadE5 [Rv0244c] or fadE6 [Rv0271c] or fadE7 [Rv0400c] or fadE9 [Rv0752c] or fadE10 [Rv0873] or fadE12 [Rv0972c] or fadE13 [Rv0975c] or mbtN [Rv1346] or fadE15 [Rv1467c] or fadE16 [Rv1679] or fadE18 [Rv1933c] or fadE17 [Rv1934c] or fadE20 [Rv2724c] or fadE21 [Rv2789c] or fadE22 [Rv3061c] or fadE24 [Rv3139] or fadE23 [Rv3140] or fadE25 [Rv3274c] or fadE26 [Rv3504] or fadE27 [Rv3505] or fadE29 [Rv3543c] or fadE28 [Rv3544c] or fadE30 [Rv3560c] or fadE31 [Rv3562] or fadE32 [Rv3563] or fadE33 [Rv3564] or fadE34 [Rv3573c] or fadE36 [Rv3761c] or fadE35 [Rv3797] or fadE8 [Rv0672] or fadE19 [Rv2500c]) and (echA1 [Rv0222] or echA2 [Rv0456c] or echA3 [Rv0632c] or echA4 [Rv0673] or echA5 [Rv0675] or echA7 [Rv0971c] or echA8 [Rv1070c] or echA9 [Rv1071c] or echA11 [Rv1141c] or echA10 [Rv1142c] or echA12 [Rv1472] or echA13 [Rv1935c] or echA14 [Rv2486] or echA15 [Rv2679] or echA16 [Rv2831] or echA17 [Rv3039c] or echA19 [Rv3516] or echA20 [Rv3550] or echA21 [Rv3774] or echA6 [Rv0905] or Rv3374 or echA18 [Rv3373]) and (fadB2 [Rv0468] or fadB3 [Rv1715] or fadB5 [Rv1912c] or fadB4 [Rv3141]) and (fadA2 [Rv0243] or fadA3 [Rv1074c] or fadA5 [Rv3546] or fadA6 [Rv3556c] or fadA4 [Rv1323] or Rv0859)

521. R561
   NAD + DECANOYL-COA + FAD + COA -> ACCOA + OCTANOYL-COA + FADH2 + NADH  (cytosol)
   Genes: (fadE1 [Rv0131c] or fadE2 [Rv0154c] or Rv0215c or fadE4 [Rv0231] or fadE5 [Rv0244c] or fadE6 [Rv0271c] or fadE7 [Rv0400c] or fadE9 [Rv0752c] or fadE10 [Rv0873] or fadE12 [Rv0972c] or fadE13 [Rv0975c] or mbtN [Rv1346] or fadE15 [Rv1467c] or fadE16 [Rv1679] or fadE18 [Rv1933c] or fadE17 [Rv1934c] or fadE20 [Rv2724c] or fadE21 [Rv2789c] or fadE22 [Rv3061c] or fadE24 [Rv3139] or fadE23 [Rv3140] or fadE25 [Rv3274c] or fadE26 [Rv3504] or fadE27 [Rv3505] or fadE29 [Rv3543c] or fadE28 [Rv3544c] or fadE30 [Rv3560c] or fadE31 [Rv3562] or fadE32 [Rv3563] or fadE33 [Rv3564] or fadE34 [Rv3573c] or fadE36 [Rv3761c] or fadE35 [Rv3797] or fadE8 [Rv0672] or fadE19 [Rv2500c]) and (echA1 [Rv0222] or echA2 [Rv0456c] or echA3 [Rv0632c] or echA4 [Rv0673] or echA5 [Rv0675] or echA7 [Rv0971c] or echA8 [Rv1070c] or echA9 [Rv1071c] or echA11 [Rv1141c] or echA10 [Rv1142c] or echA12 [Rv1472] or echA13 [Rv1935c] or echA14 [Rv2486] or echA15 [Rv2679] or echA16 [Rv2831] or echA17 [Rv3039c] or echA19 [Rv3516] or echA20 [Rv3550] or echA21 [Rv3774] or echA6 [Rv0905] or Rv3374 or echA18 [Rv3373]) and (fadB2 [Rv0468] or fadB3 [Rv1715] or fadB5 [Rv1912c] or fadB4 [Rv3141]) and (fadA2 [Rv0243] or fadA3 [Rv1074c] or fadA5 [Rv3546] or fadA6 [Rv3556c] or fadA4 [Rv1323] or Rv0859)

522. R562
   NAD + FAD + COA + OCTANOYL-COA -> ACCOA + HEXANOYL-COA + FADH2 + NADH  (cytosol)
   Genes: (fadE1 [Rv0131c] or fadE2 [Rv0154c] or Rv0215c or fadE4 [Rv0231] or fadE5 [Rv0244c] or fadE6 [Rv0271c] or fadE7 [Rv0400c] or fadE9 [Rv0752c] or fadE10 [Rv0873] or fadE12 [Rv0972c] or fadE13 [Rv0975c] or mbtN [Rv1346] or fadE15 [Rv1467c] or fadE16 [Rv1679] or fadE18 [Rv1933c] or fadE17 [Rv1934c] or fadE20 [Rv2724c] or fadE21 [Rv2789c] or fadE22 [Rv3061c] or fadE24 [Rv3139] or fadE23 [Rv3140] or fadE25 [Rv3274c] or fadE26 [Rv3504] or fadE27 [Rv3505] or fadE29 [Rv3543c] or fadE28 [Rv3544c] or fadE30 [Rv3560c] or fadE31 [Rv3562] or fadE32 [Rv3563] or fadE33 [Rv3564] or fadE34 [Rv3573c] or fadE36 [Rv3761c] or fadE35 [Rv3797] or fadE8 [Rv0672] or fadE19 [Rv2500c]) and (echA1 [Rv0222] or echA2 [Rv0456c] or echA3 [Rv0632c] or echA4 [Rv0673] or echA5 [Rv0675] or echA7 [Rv0971c] or echA8 [Rv1070c] or echA9 [Rv1071c] or echA11 [Rv1141c] or echA10 [Rv1142c] or echA12 [Rv1472] or echA13 [Rv1935c] or echA14 [Rv2486] or echA15 [Rv2679] or echA16 [Rv2831] or echA17 [Rv3039c] or echA19 [Rv3516] or echA20 [Rv3550] or echA21 [Rv3774] or echA6 [Rv0905] or Rv3374 or echA18 [Rv3373]) and (fadB2 [Rv0468] or fadB3 [Rv1715] or fadB5 [Rv1912c] or fadB4 [Rv3141]) and (fadA2 [Rv0243] or fadA3 [Rv1074c] or fadA5 [Rv3546] or fadA6 [Rv3556c] or fadA4 [Rv1323] or Rv0859)

523. R563
   NAD + HEXANOYL-COA + FAD + COA -> ACCOA + BUTANOYL-COA + FADH2 + NADH  (cytosol)
   Genes: (fadE1 [Rv0131c] or fadE2 [Rv0154c] or Rv0215c or fadE4 [Rv0231] or fadE5 [Rv0244c] or fadE6 [Rv0271c] or fadE7 [Rv0400c] or fadE9 [Rv0752c] or fadE10 [Rv0873] or fadE12 [Rv0972c] or fadE13 [Rv0975c] or mbtN [Rv1346] or fadE15 [Rv1467c] or fadE16 [Rv1679] or fadE18 [Rv1933c] or fadE17 [Rv1934c] or fadE20 [Rv2724c] or fadE21 [Rv2789c] or fadE22 [Rv3061c] or fadE24 [Rv3139] or fadE23 [Rv3140] or fadE25 [Rv3274c] or fadE26 [Rv3504] or fadE27 [Rv3505] or fadE29 [Rv3543c] or fadE28 [Rv3544c] or fadE30 [Rv3560c] or fadE31 [Rv3562] or fadE32 [Rv3563] or fadE33 [Rv3564] or fadE34 [Rv3573c] or fadE36 [Rv3761c] or fadE35 [Rv3797] or fadE8 [Rv0672] or fadE19 [Rv2500c]) and (echA1 [Rv0222] or echA2 [Rv0456c] or echA3 [Rv0632c] or echA4 [Rv0673] or echA5 [Rv0675] or echA7 [Rv0971c] or echA8 [Rv1070c] or echA9 [Rv1071c] or echA11 [Rv1141c] or echA10 [Rv1142c] or echA12 [Rv1472] or echA13 [Rv1935c] or echA14 [Rv2486] or echA15 [Rv2679] or echA16 [Rv2831] or echA17 [Rv3039c] or echA19 [Rv3516] or echA20 [Rv3550] or echA21 [Rv3774] or echA6 [Rv0905] or Rv3374 or echA18 [Rv3373]) and (fadB2 [Rv0468] or fadB3 [Rv1715] or fadB5 [Rv1912c] or fadB4 [Rv3141]) and (fadA2 [Rv0243] or fadA3 [Rv1074c] or fadA5 [Rv3546] or fadA6 [Rv3556c] or fadA4 [Rv1323] or Rv0859)

524. R564
   NAD + BUTANOYL-COA + FAD + COA -> 2 ACCOA + FADH2 + NADH  (cytosol)
   Genes: (fadE1 [Rv0131c] or fadE2 [Rv0154c] or Rv0215c or fadE4 [Rv0231] or fadE5 [Rv0244c] or fadE6 [Rv0271c] or fadE7 [Rv0400c] or fadE9 [Rv0752c] or fadE10 [Rv0873] or fadE12 [Rv0972c] or fadE13 [Rv0975c] or mbtN [Rv1346] or fadE15 [Rv1467c] or fadE16 [Rv1679] or fadE18 [Rv1933c] or fadE17 [Rv1934c] or fadE20 [Rv2724c] or fadE21 [Rv2789c] or fadE22 [Rv3061c] or fadE24 [Rv3139] or fadE23 [Rv3140] or fadE25 [Rv3274c] or fadE26 [Rv3504] or fadE27 [Rv3505] or fadE29 [Rv3543c] or fadE28 [Rv3544c] or fadE30 [Rv3560c] or fadE31 [Rv3562] or fadE32 [Rv3563] or fadE33 [Rv3564] or fadE34 [Rv3573c] or fadE36 [Rv3761c] or fadE35 [Rv3797] or fadE8 [Rv0672] or fadE19 [Rv2500c]) and (echA1 [Rv0222] or echA2 [Rv0456c] or echA3 [Rv0632c] or echA4 [Rv0673] or echA5 [Rv0675] or echA7 [Rv0971c] or echA8 [Rv1070c] or echA9 [Rv1071c] or echA11 [Rv1141c] or echA10 [Rv1142c] or echA12 [Rv1472] or echA13 [Rv1935c] or echA14 [Rv2486] or echA15 [Rv2679] or echA16 [Rv2831] or echA17 [Rv3039c] or echA19 [Rv3516] or echA20 [Rv3550] or echA21 [Rv3774] or echA6 [Rv0905] or Rv3374 or echA18 [Rv3373]) and (fadB2 [Rv0468] or fadB3 [Rv1715] or fadB5 [Rv1912c] or fadB4 [Rv3141]) and (fadA2 [Rv0243] or fadA3 [Rv1074c] or fadA5 [Rv3546] or fadA6 [Rv3556c] or fadA4 [Rv1323] or Rv0859)

525. R436
   COPROPORPHYRINOGEN-III + 2 SAM -> 2 CO2 + ProtoporphyrinogenIX + 2 MET  (cytosol)
   Genes: hemN [Rv2388C]

526. R440
   2 SAM + UROPORPHYRINOGEN-III -> 2 SAH + PRECORIN-2  (cytosol)
   Genes: cysG [Rv2847c] or hemD [Rv0511]

527. R441
   SAM + PRECORIN-2 -> SAH + PRECORIN-3A  (cytosol)
   Genes: cobIJ [Rv2066]

528. R442
   O2 + PRECORIN-3A -> PRECORIN-3B  (cytosol)
   Genes: cobG [Rv2064]

529. R443
   PRECORIN-3B + SAM -> SAH + PRECORIN-4B  (cytosol)
   Genes: cobIJ [Rv2066]

530. R444
   PRECORIN-4B + SAM -> SAH + PRECORIN-5  (cytosol)
   Genes: cobM [Rv2071c]

531. R445
   SAM + PRECORIN-5 -> AC + SAH + PRECORIN-6X  (cytosol)
   Genes: unknown gene

532. R446
   NADPH + PRECORIN-6X -> NADP + PRECORIN-6Y  (cytosol)
   Genes: cobK [Rv2070c]

533. R447
   2 SAM + PRECORIN-6Y -> PRECORIN-8X + 2 SAH + CO2  (cytosol)
   Genes: cobL [Rv2072c]

534. R448
   PRECORIN-8X -> HYDROGENOBYRINATE  (cytosol)
   Genes: cobH [Rv2065]

535. R449
   2 ATP + HYDROGENOBYRINATE + 2 GLN -> 2 PI + HYDROGENOBYRINATE-A-C-DIAMIDE + 2 GLU + 2 ADP  (cytosol)
   Genes: cobB [Rv2848c]

536. R450
   CO-II + ATP + HYDROGENOBYRINATE-A-C-DIAMIDE -> PI + COB-II-RINICACID-A-C-DIAMIDE + ADP  (cytosol)
   Genes: unknown gene

537. R451
   COB-II-RINICACID-A-C-DIAMIDE + NADH -> COB-I-RINICACID-A-C-DIAMIDE + NAD  (cytosol)
   Genes: unknown gene

538. R452
   COB-I-RINICACID-A-C-DIAMIDE + ATP -> PPi + ADENOSYL-COBRINICACID-A-C-DIAMIDE  (cytosol)
   Genes: cobO [Rv2849c]

539. R453
   4 ATP + ADENOSYL-COBRINICACID-A-C-DIAMIDE + 4 GLN -> 4 PI + ADENOSYL-COBRATE + 4 GLU + 4 ADP  (cytosol)
   Genes: cobQ1 [Rv0255c]

540. R454
   ADENOSYL-COBRATE + 1-AMINO-PROPAN-2-OL -> Adenosyl cobinamide  (cytosol)
   Genes: cobC [Rv2231c]

541. R455
   ATP + Adenosyl cobinamide -> ADENOSYLCOBINIMIDE-P + ADP  (cytosol)
   Genes: cobU [Rv0254c]

542. R456
   ADENOSYLCOBINIMIDE-P + GTP -> PPi + ADENOSYLCOBINAMIDE-GDP  (cytosol)
   Genes: unknown gene

543. R457
   ADENOSYLCOBINAMIDE-GDP -> GMP + COB-I  (cytosol)
   Genes: cobS [Rv2208]

544. R390
   METTHF + OMVAL -> AKP + THF  (cytosol)
   Genes: panB [Rv2225]

545. R391
   AKP + NADPH -> PANT + NADP  (cytosol)
   Genes: Rv2573

546. R392
   bALA + PANT + ATP -> PPi + PNTO + AMP  (cytosol)
   Genes: panC [Rv3602c]

547. R393
   PNTO + ATP -> ADP + 4PPNTO  (cytosol)
   Genes: coaA [Rv1092c]

548. R567
   NAD + FAD + CIS-DELTA-5-TETRADECANOYL-COA + COA -> ACCOA + CIS-DELTA-3-DODECANOYL-COA + FADH2 + NADH  (cytosol)
   Genes: (fadE1 [Rv0131c] or fadE2 [Rv0154c] or Rv0215c or fadE4 [Rv0231] or fadE5 [Rv0244c] or fadE6 [Rv0271c] or fadE7 [Rv0400c] or fadE9 [Rv0752c] or fadE10 [Rv0873] or fadE12 [Rv0972c] or fadE13 [Rv0975c] or mbtN [Rv1346] or fadE15 [Rv1467c] or fadE16 [Rv1679] or fadE18 [Rv1933c] or fadE17 [Rv1934c] or fadE20 [Rv2724c] or fadE21 [Rv2789c] or fadE22 [Rv3061c] or fadE24 [Rv3139] or fadE23 [Rv3140] or fadE25 [Rv3274c] or fadE26 [Rv3504] or fadE27 [Rv3505] or fadE29 [Rv3543c] or fadE28 [Rv3544c] or fadE30 [Rv3560c] or fadE31 [Rv3562] or fadE32 [Rv3563] or fadE33 [Rv3564] or fadE34 [Rv3573c] or fadE36 [Rv3761c] or fadE35 [Rv3797] or fadE8 [Rv0672] or fadE19 [Rv2500c]) and (echA1 [Rv0222] or echA2 [Rv0456c] or echA3 [Rv0632c] or echA4 [Rv0673] or echA5 [Rv0675] or echA7 [Rv0971c] or echA8 [Rv1070c] or echA9 [Rv1071c] or echA11 [Rv1141c] or echA10 [Rv1142c] or echA12 [Rv1472] or echA13 [Rv1935c] or echA14 [Rv2486] or echA15 [Rv2679] or echA16 [Rv2831] or echA17 [Rv3039c] or echA19 [Rv3516] or echA20 [Rv3550] or echA21 [Rv3774] or echA6 [Rv0905] or Rv3374 or echA18 [Rv3373]) and (fadB2 [Rv0468] or fadB3 [Rv1715] or fadB5 [Rv1912c] or fadB4 [Rv3141]) and (fadA2 [Rv0243] or fadA3 [Rv1074c] or fadA5 [Rv3546] or fadA6 [Rv3556c] or fadA4 [Rv1323] or Rv0859)

549. R568
   CIS-DELTA-3-DODECANOYL-COA -> TRANS-DELTA-2-DODECANOYL-COA  (cytosol)
   Genes: (fadE1 [Rv0131c] or fadE2 [Rv0154c] or Rv0215c or fadE4 [Rv0231] or fadE5 [Rv0244c] or fadE6 [Rv0271c] or fadE7 [Rv0400c] or fadE9 [Rv0752c] or fadE10 [Rv0873] or fadE12 [Rv0972c] or fadE13 [Rv0975c] or mbtN [Rv1346] or fadE15 [Rv1467c] or fadE16 [Rv1679] or fadE18 [Rv1933c] or fadE17 [Rv1934c] or fadE20 [Rv2724c] or fadE21 [Rv2789c] or fadE22 [Rv3061c] or fadE24 [Rv3139] or fadE23 [Rv3140] or fadE25 [Rv3274c] or fadE26 [Rv3504] or fadE27 [Rv3505] or fadE29 [Rv3543c] or fadE28 [Rv3544c] or fadE30 [Rv3560c] or fadE31 [Rv3562] or fadE32 [Rv3563] or fadE33 [Rv3564] or fadE34 [Rv3573c] or fadE36 [Rv3761c] or fadE35 [Rv3797] or fadE8 [Rv0672] or fadE19 [Rv2500c]) and (echA1 [Rv0222] or echA2 [Rv0456c] or echA3 [Rv0632c] or echA4 [Rv0673] or echA5 [Rv0675] or echA7 [Rv0971c] or echA8 [Rv1070c] or echA9 [Rv1071c] or echA11 [Rv1141c] or echA10 [Rv1142c] or echA12 [Rv1472] or echA13 [Rv1935c] or echA14 [Rv2486] or echA15 [Rv2679] or echA16 [Rv2831] or echA17 [Rv3039c] or echA19 [Rv3516] or echA20 [Rv3550] or echA21 [Rv3774] or echA6 [Rv0905] or Rv3374 or echA18 [Rv3373]) and (fadB2 [Rv0468] or fadB3 [Rv1715] or fadB5 [Rv1912c] or fadB4 [Rv3141]) and (fadA2 [Rv0243] or fadA3 [Rv1074c] or fadA5 [Rv3546] or fadA6 [Rv3556c] or fadA4 [Rv1323] or Rv0859)

550. R569
   TRANS-DELTA-2-DODECANOYL-COA -> TRANS-DELTA-2-HYDROXY-DODECANOYL-COA  (cytosol)
   Genes: (fadE1 [Rv0131c] or fadE2 [Rv0154c] or Rv0215c or fadE4 [Rv0231] or fadE5 [Rv0244c] or fadE6 [Rv0271c] or fadE7 [Rv0400c] or fadE9 [Rv0752c] or fadE10 [Rv0873] or fadE12 [Rv0972c] or fadE13 [Rv0975c] or mbtN [Rv1346] or fadE15 [Rv1467c] or fadE16 [Rv1679] or fadE18 [Rv1933c] or fadE17 [Rv1934c] or fadE20 [Rv2724c] or fadE21 [Rv2789c] or fadE22 [Rv3061c] or fadE24 [Rv3139] or fadE23 [Rv3140] or fadE25 [Rv3274c] or fadE26 [Rv3504] or fadE27 [Rv3505] or fadE29 [Rv3543c] or fadE28 [Rv3544c] or fadE30 [Rv3560c] or fadE31 [Rv3562] or fadE32 [Rv3563] or fadE33 [Rv3564] or fadE34 [Rv3573c] or fadE36 [Rv3761c] or fadE35 [Rv3797] or fadE8 [Rv0672] or fadE19 [Rv2500c]) and (echA1 [Rv0222] or echA2 [Rv0456c] or echA3 [Rv0632c] or echA4 [Rv0673] or echA5 [Rv0675] or echA7 [Rv0971c] or echA8 [Rv1070c] or echA9 [Rv1071c] or echA11 [Rv1141c] or echA10 [Rv1142c] or echA12 [Rv1472] or echA13 [Rv1935c] or echA14 [Rv2486] or echA15 [Rv2679] or echA16 [Rv2831] or echA17 [Rv3039c] or echA19 [Rv3516] or echA20 [Rv3550] or echA21 [Rv3774] or echA6 [Rv0905] or Rv3374 or echA18 [Rv3373]) and (fadB2 [Rv0468] or fadB3 [Rv1715] or fadB5 [Rv1912c] or fadB4 [Rv3141]) and (fadA2 [Rv0243] or fadA3 [Rv1074c] or fadA5 [Rv3546] or fadA6 [Rv3556c] or fadA4 [Rv1323] or Rv0859)

551. R570
   NAD + TRANS-DELTA-2-HYDROXY-DODECANOYL-COA -> DODECANOYL-COA + NADH  (cytosol)
   Genes: (fadE1 [Rv0131c] or fadE2 [Rv0154c] or Rv0215c or fadE4 [Rv0231] or fadE5 [Rv0244c] or fadE6 [Rv0271c] or fadE7 [Rv0400c] or fadE9 [Rv0752c] or fadE10 [Rv0873] or fadE12 [Rv0972c] or fadE13 [Rv0975c] or mbtN [Rv1346] or fadE15 [Rv1467c] or fadE16 [Rv1679] or fadE18 [Rv1933c] or fadE17 [Rv1934c] or fadE20 [Rv2724c] or fadE21 [Rv2789c] or fadE22 [Rv3061c] or fadE24 [Rv3139] or fadE23 [Rv3140] or fadE25 [Rv3274c] or fadE26 [Rv3504] or fadE27 [Rv3505] or fadE29 [Rv3543c] or fadE28 [Rv3544c] or fadE30 [Rv3560c] or fadE31 [Rv3562] or fadE32 [Rv3563] or fadE33 [Rv3564] or fadE34 [Rv3573c] or fadE36 [Rv3761c] or fadE35 [Rv3797] or fadE8 [Rv0672] or fadE19 [Rv2500c]) and (echA1 [Rv0222] or echA2 [Rv0456c] or echA3 [Rv0632c] or echA4 [Rv0673] or echA5 [Rv0675] or echA7 [Rv0971c] or echA8 [Rv1070c] or echA9 [Rv1071c] or echA11 [Rv1141c] or echA10 [Rv1142c] or echA12 [Rv1472] or echA13 [Rv1935c] or echA14 [Rv2486] or echA15 [Rv2679] or echA16 [Rv2831] or echA17 [Rv3039c] or echA19 [Rv3516] or echA20 [Rv3550] or echA21 [Rv3774] or echA6 [Rv0905] or Rv3374 or echA18 [Rv3373]) and (fadB2 [Rv0468] or fadB3 [Rv1715] or fadB5 [Rv1912c] or fadB4 [Rv3141]) and (fadA2 [Rv0243] or fadA3 [Rv1074c] or fadA5 [Rv3546] or fadA6 [Rv3556c] or fadA4 [Rv1323] or Rv0859)